One subsystem of Model Exported from COBRA Toolbox (hongzhonglu/yeast_GEM_multi_omics_analysis), a genome-scale metabolic model of Saccharomyces cerevisiae S288C: 18 reactions and 13 genes.

1. 2-deoxy-D-arabino-heptulosonate 7-phosphate synthetase
   D-erythrose 4-phosphate + H2O + phosphoenolpyruvate => 7-phospho-2-dehydro-3-deoxy-D-arabino-heptonic acid + phosphate  (cytoplasm)
   Genes: ARO3 or ARO4

2. 3-deoxy-D-arabino-heptulosonate 7-phosphate synthetase
   D-erythrose 4-phosphate + H2O + phosphoenolpyruvate => 7-phospho-2-dehydro-3-deoxy-D-arabino-heptonic acid + phosphate  (cytoplasm)
   Genes: ARO4 or ARO3

3. 3-dehydroquinate synthase
   7-phospho-2-dehydro-3-deoxy-D-arabino-heptonic acid => 3-dehydroquinate + phosphate  (cytoplasm)
   Genes: ARO1

4. 3-dehydroquinate dehydratase
   3-dehydroquinate => 3-dehydroshikimate + H2O  (cytoplasm)
   Genes: ARO1

5. shikimate dehydrogenase
   3-dehydroshikimate + H+ + NADPH => NADP(+) + shikimate  (cytoplasm)
   Genes: ARO1

6. prephenate dehydrogenase (NADP)
   NADP(+) + prephenate => 3-(4-hydroxyphenyl)pyruvate + carbon dioxide + NADPH  (cytoplasm)
   Genes: TYR1

7. shikimate kinase
   ATP + shikimate => 3-phosphoshikimic acid + ADP + H+  (cytoplasm)
   Genes: ARO1

8. 3-phosphoshikimate 1-carboxyvinyltransferase
   3-phosphoshikimic acid + phosphoenolpyruvate => 5-O-(1-carboxyvinyl)-3-phosphoshikimic acid + phosphate  (cytoplasm)
   Genes: ARO1

9. chorismate synthase
   5-O-(1-carboxyvinyl)-3-phosphoshikimic acid => chorismate + phosphate  (cytoplasm)
   Genes: ARO2

10. anthranilate synthase
   chorismate + L-glutamine => anthranilate + H+ + L-glutamate + pyruvate  (cytoplasm)
   Genes: TRP2 and TRP3

11. anthranilate phosphoribosyltransferase
   anthranilate + PRPP => diphosphate + N-(5-phospho-beta-D-ribosyl)anthranilate  (cytoplasm)
   Genes: TRP4

12. phosphoribosylanthranilate isomerase
   N-(5-phospho-beta-D-ribosyl)anthranilate => 1-(2-carboxyphenylamino)-1-deoxy-D-ribulose 5-phosphate  (cytoplasm)
   Genes: TRP1

13. indole-3-glycerol-phosphate synthase
   1-(2-carboxyphenylamino)-1-deoxy-D-ribulose 5-phosphate + H+ => 1-C-(indol-3-yl)glycerol 3-phosphate + carbon dioxide + H2O  (cytoplasm)
   Genes: TRP3

14. tryptophan synthase (indoleglycerol phosphate)
   1-C-(indol-3-yl)glycerol 3-phosphate + L-serine => glyceraldehyde 3-phosphate + H2O + L-tryptophan  (cytoplasm)
   Genes: TRP5

15. tryptophan transaminase
   2-oxoglutarate + L-tryptophan => indole-3-pyruvate + L-glutamate  (cytoplasm)
   Genes: ARO8

16. phenylalanine transaminase
   2-oxoglutarate + L-phenylalanine <=> keto-phenylpyruvate + L-glutamate  (cytoplasm)
   Genes: ARO8
   Note: MetaNetX ID curated (PR #220)

17. chorismate mutase
   chorismate => prephenate  (cytoplasm)
   Genes: ARO7

18. prephenate dehydratase
   H+ + prephenate => carbon dioxide + H2O + keto-phenylpyruvate  (cytoplasm)
   Genes: PHA2
   Note: MetaNetX ID curated (PR #220)

Subsystem: Phenylalanine, tyrosine and tryptophan biosynthesis